Pentose and glucuronate interconversions in Escherichia coli O104 H4 str 11 4623
Subsystem of AGORA2 Escherichia coli O104 H4 str 11 4623, a genome-scale metabolic model of Escherichia coli O104 H4 str 11 4623, version 2.01. It holds 33 reactions and 48 genes.

- 2-Dehydro-3-deoxy-L-pentonate <-> glycolaldehyde + Pyruvate in the cytosol. 2-dehydro-3-deoxy-D-pentonate aldolase, encoded by WP_001198701.1.
- 2-Dehydro-3-deoxy-D-fuconate <-> (R)-lactaldehyde + Pyruvate in the cytosol. 2-Dehydro-3-deoxy-D-fuconate glycolaldehyde, encoded by WP_001198701.1.
- H+ + (R)-lactaldehyde + NADH <-> (R)-propane-1,2-diol + NAD+ in the cytosol. lacaldehyde reductase (R-propane-1,2-diol forming) (EC 1.1.1.77), encoded by EUJG_RS15025 or WP_000013588.1.
- H+ + (R)-lactaldehyde + NADPH <-> (R)-propane-1,2-diol + NADP+ in the cytosol. Lacaldehyde reductase (R-propane-1,2-diol forming), NADPH (EC 1.1.1.21), encoded by WP_001058807.1.
- D-ribulose 5-phosphate(2-) <-> D-Arabinose 5-phosphate in the cytosol. arabinose-5-phosphate isomerase (EC 5.3.1.13), encoded by EUJG_RS12635 or EUJG_RS14805.
- D-Arabinose + ATP <-> ADP + D-Arabinose 5-phosphate + H+ in the cytosol. ATP:D-arabinose 5-phosphotransferase, encoded by EUJG_RS09840.
- L-arabinitol + NAD+ <-> L-arabinose + H+ + NADH in the cytosol. L-Arabitol:NAD+ 1-oxidoreductase, encoded by WP_001058807.1.
- L-arabinitol + NADP+ <-> L-arabinose + H+ + NADPH in the cytosol. L-arabinitol:NADP oxidoreductase (EC 1.1.1.21), encoded by WP_001058807.1.
- L-arabinose <-> L-Ribulose in the cytosol. L-arabinose isomerase (EC 5.3.1.4), encoded by (WP_000151732.1 or EUJG_RS05820) or (EUJG_RS21500 or EUJG_RS18625 or WP_001170701.1).
- D-Altronate -> 2-Dehydro-3-deoxy-D-gluconate + H2O in the cytosol. altronate hydrolase (EC 4.2.1.7), encoded by EUJG_RS13170 or WP_001199376.1.
- 2-Dehydro-3-deoxy-D-gluconate + ATP -> 2-Dehydro-3-deoxy-D-gluconate 6-phosphate + ADP + H+ in the cytosol. 2-dehydro-3-deoxygluconokinase (EC 2.7.1.178, 2.7.1.45), encoded by EUJG_RS10965.
- 2-Dehydro-3-deoxy-D-gluconate + NAD+ <-> 2,5-Diketo-3-deoxy-D-gluconate + H+ + NADH in the cytosol. 2-deoxy-D-gluconate 3-dehydrogenase, encoded by WP_000603508.1 or EUJG_RS14810.
- 2-Deoxy-D-gluconate + NAD+ <-> 3-Dehydro-2-deoxy-D-gluconate + H+ + NADH in the cytosol. 2-deoxy-D-gluconate 3-dehydrogenase, encoded by WP_000603508.1 or EUJG_RS14810.
- D-ribose <-> D-ribulose in the cytosol. D ribose aldose ketose isomerase, encoded by EUJG_RS23305.
- L-Galactono-1,4-lactone + O2 <-> L-ascorbate + Hydrogen peroxide + H+ in the cytosol. L-Galactono-1,4-lactone:oxygen 3-oxidoreductase, encoded by WP_000853969.1.
- D-gluconate + NAD+ <-> 5-Dehydro-D-gluconate + H+ + NADH in the cytosol. D-Gluconate:NAD+ 5-oxidoreductase, encoded by WP_000998695.1.
- gamma-D-Galactonolactone + H2O <-> D-Galactonate + H+ in the cytosol. D-Galactono-1,4-lactone hydroxyacylhydrolase, encoded by WP_000635545.1.
- ATP + D-Galacturonate <-> ADP + D-Galacturonate 1-phosphate in the cytosol. ATP:D-galacturonate 1-phosphotransferase, encoded by WP_001295424.1.
- D-glucuronate <-> D-Fructuronate in the cytosol. glucuronate isomerase (D-glucuronate) (EC 5.3.1.12), encoded by WP_000187447.1 or EUJG_RS13165.
- D-Mannonate + NAD+ <-> D-Fructuronate + H+ + NADH in the cytosol. Mannonate oxidoreductase (EC 1.1.1.57), encoded by (WP_000527751.1 or EUJG_RS06485 or EUJG_RS22045 or WP_000848202.1) or WP_000208220.1.
- D-Galacturonate <-> D-Tagaturonate in the cytosol. glucuronate isomerase (D-galacturonate) (EC 5.3.1.12), encoded by WP_000187447.1 or EUJG_RS13165.
- D-Altronate + NAD+ <-> H+ + NADH + D-Tagaturonate in the cytosol. tagaturonate reductase (EC 1.1.1.58), encoded by EUJG_RS22190 or WP_000854624.1.
- 3-keto-L-gulonate-6-phosphate + H+ -> CO2 + L-Xylulose 5-phosphate in the cytosol. 3-keto-L-gulonate 6-phosphate decarboxylase (EC 4.1.1.85), encoded by EUJG_RS07115.
- L-Ribulose 5-phosphate <-> L-Xylulose 5-phosphate in the cytosol. L-ribulose-5-phosphate 3-epimerase (EC 5.1.3.22, 5.-.-.-), encoded by 1068616.3.2854_38.peg.
- D-Mannonate -> 2-Dehydro-3-deoxy-D-gluconate + H2O in the cytosol. D-mannonate hydrolyase (EC 4.2.1.8), encoded by EUJG_RS06490 or WP_000438591.1.
- ATP + D-ribulose 5-phosphate(2-) <-> ADP + H+ + D-Ribulose 1,5-bisphosphate in the cytosol. ATP:D-ribulose-5-phosphate 1-phosphotransferase (EC 2.7.1.19), encoded by WP_001274680.1 or EUJG_RS06155.
- L-Ribulose 5-phosphate <-> D-xylulose 5-phosphate(2-) in the cytosol. L-ribulose-phosphate 4-epimerase (EC 5.1.3.4), encoded by WP_000888666.1 or EUJG_RS05825.
- ATP + L-xylulose <-> ADP + H+ + L-Xylulose 1-phosphate in the cytosol. Rhamnulokinase (EC 2.7.1.5), encoded by EUJG_RS08775 or WP_000144117.1.
- UDPglucose <-> H2O + UDP-4-dehydro-6-deoxy-D-glucose in the cytosol. UDP-glucose 4,6-hydro-lyase (UDP-4-dehydro-6-deoxy-D-glucose-forming), encoded by WP_000438591.1 or EUJG_RS06490.
- H2O + 2 NAD+ + UDPglucose <-> 3 H+ + 2 NADH + UDP-D-glucuronate in the cytosol. UDPglucoseNAD+ oxidoreductase (EC 1.1.1.22), encoded by WP_000704855.1 or EUJG_RS18720.
- aldehydo-D-xylose <-> D-xylulose in the cytosol. xylose isomerase (EC 5.3.1.5), encoded by (WP_001149592.1 or EUJG_RS10750) or (EUJG_RS08160 or WP_000789986.1).
- 3-dehydro-L-gulonate + NADP+ <-> (4R,5S)-4,5,6-trihydroxy-2,3-dioxohexanoate + H+ + NADPH in the cytosol. 3-Dehydro-L-gulonate:NAD+ 2-oxidoreductase (EC 1.1.1.130), encoded by EUJG_RS10705 or EUJG_RS10705.
- (4R,5S)-4,5,6-trihydroxy-2,3-dioxohexanoate + H+ + NADH -> 3-dehydro-L-gulonate + NAD+ in the cytosol. 2,3 dioxo-L-gulonate reductase (EC 1.1.1.-), encoded by EUJG_RS10705 or EUJG_RS10705.

Genes: WP_001198701.1, EUJG_RS10705, EUJG_RS12635, EUJG_RS14805, WP_001058807.1, EUJG_RS13170, WP_001199376.1, EUJG_RS09840, WP_000151732.1, EUJG_RS05820, EUJG_RS21500, EUJG_RS18625, WP_001170701.1, EUJG_RS10965, WP_000603508.1, EUJG_RS14810, EUJG_RS23305, WP_000853969.1, WP_000998695.1, WP_000635545.1, WP_001295424.1, WP_000187447.1, EUJG_RS13165, EUJG_RS07115, EUJG_RS15025, WP_000013588.1, WP_000527751.1, EUJG_RS06485, EUJG_RS22045, WP_000848202.1, WP_000208220.1, EUJG_RS06490, WP_000438591.1, WP_001274680.1, EUJG_RS06155, 1068616.3.2854_38.peg, WP_000888666.1, EUJG_RS05825, EUJG_RS08775, WP_000144117.1, EUJG_RS22190, WP_000854624.1, WP_000704855.1, EUJG_RS18720, WP_001149592.1, EUJG_RS10750, EUJG_RS08160, WP_000789986.1